Thiamine metabolism in an organism or community that the file does not name
Subsystem of SRR9220300.asm1 (Gibbons-Lab/2021_microbiome_course_data), a genome-scale metabolic model of an organism or community that the file does not name. It holds 4 reactions and 2 genes.
The model file names no subsystems; reactions are grouped by the subsystem or pathway that their identifiers have in BiGG, VMH, KEGG or MetaCyc, so a group may be only a fragment of its pathway.

1. 4 amino 5 hydroxymethyl 2 methylpyrimidine synthetase (AHMMPS)
   5-amino-1-(5-phospho-D-ribosyl)imidazole + 2 H+ => 4-Amino-5-hydroxymethyl-2-methylpyrimidine + Glycolaldehyde + Phosphate  (cytosol)
   Genes: k141_15_80

2. Thiamin phosphatase (THMP), EC 3.1.3.2
   H2O + Thiamin monophosphate => Phosphate + Thiamin  (cytosol)

3. Thiaminase (TMN), EC 3.5.99.2
   H2O + Thiamin => 4-Amino-5-hydroxymethyl-2-methylpyrimidine + 4-Methyl-5-(2-hydroxyethyl)-thiazole + H+  (cytosol)

4. Thiazole synthesis from xylulose (THZSN_1)
   L-Cysteine + 1-deoxy-D-xylulose + Oxidized ferredoxin + L-Tyrosine => 4-Hydroxy-benzyl alcohol + 4-Methyl-5-(2-hydroxyethyl)-thiazole + CO2 + Reduced ferredoxin + H2O + 2 H+ + Ammonium + Pyruvate  (cytosol)
   Genes: k141_73_62